Pathway: Biosynthesis of amino acids - Halarcobacter ebronensis
KEGG pathway hebr01230
Organism: Halarcobacter ebronensis (Prokaryotes > Bacteria > Campylobacterota > Halarcobacter)
The steps and any description are KEGG's general ones. This genome's genes are matched to them by orthology.
Class: Pathway map

[Valine/isoleucine biosynthesis, pyruvate => valine / 2-oxobutanoate => isoleucine (module M00019, complete in this genome)]
1. Pyruvate => (S)-2-Acetolactate. (S)-2-Acetolactate + CO2 <=> 2 Pyruvate (R00226, EC 2.2.1.6). Catalysed by acetolactate synthase I/II/III large subunit: ilvI (AEBR_1607), als (AEBR_2580); acetolactate synthase I/III small subunit: ilvH (AEBR_1606).
2. (S)-2-Acetolactate <=> 3-Hydroxy-3-methyl-2-oxobutanoic acid (R05071, EC 1.1.1.86). Catalysed by ketol-acid reductoisomerase: ilvC (AEBR_2703).
3. 3-Hydroxy-3-methyl-2-oxobutanoic acid => (R)-2,3-Dihydroxy-3-methylbutanoate. (R)-2,3-Dihydroxy-3-methylbutanoate + NADP+ <=> 3-Hydroxy-3-methyl-2-oxobutanoic acid + NADPH + H+ (R04440, EC 1.1.1.86). Catalysed by ketol-acid reductoisomerase: ilvC.
Alternative to steps 2-3: (S)-2-Acetolactate => (R)-2,3-Dihydroxy-3-methylbutanoate. (R)-2,3-Dihydroxy-3-methylbutanoate + NADP+ <=> (S)-2-Acetolactate + NADPH + H+ (R04439, EC 1.1.1.86). Catalysed by ketol-acid reductoisomerase: ilvC.
4. (R)-2,3-Dihydroxy-3-methylbutanoate => 3-Methyl-2-oxobutanoic acid. (R)-2,3-Dihydroxy-3-methylbutanoate <=> 3-Methyl-2-oxobutanoic acid + H2O (R04441, EC 4.2.1.9). Catalysed by dihydroxy-acid dehydratase: ilvD (AEBR_2811).
5. 3-Methyl-2-oxobutanoic acid <=> L-Valine. L-Valine + 2-Oxoglutarate <=> 3-Methyl-2-oxobutanoic acid + L-Glutamate (R01214, EC 2.6.1.42). Catalysed by branched-chain amino acid aminotransferase: ilvE (AEBR_0263).
6. New starting compound: 2-Oxobutanoate => (S)-2-Aceto-2-hydroxybutanoate. Pyruvate + 2-Oxobutanoate <=> (S)-2-Aceto-2-hydroxybutanoate + CO2 (R08648, EC 2.2.1.6). Catalysed by acetolactate synthase I/II/III large subunit: ilvI, als; acetolactate synthase I/III small subunit: ilvH.
7. (S)-2-Aceto-2-hydroxybutanoate <=> (R)-3-Hydroxy-3-methyl-2-oxopentanoate (R05069, EC 1.1.1.86). Catalysed by ketol-acid reductoisomerase: ilvC.
8. (R)-3-Hydroxy-3-methyl-2-oxopentanoate => (R)-2,3-Dihydroxy-3-methylpentanoate. (R)-2,3-Dihydroxy-3-methylpentanoate + NADP+ <=> (R)-3-Hydroxy-3-methyl-2-oxopentanoate + NADPH + H+ (R05068, EC 1.1.1.86). Catalysed by ketol-acid reductoisomerase: ilvC.
9. (R)-2,3-Dihydroxy-3-methylpentanoate => (S)-3-Methyl-2-oxopentanoic acid. (R)-2,3-Dihydroxy-3-methylpentanoate <=> (S)-3-Methyl-2-oxopentanoic acid + H2O (R05070, EC 4.2.1.9). Catalysed by dihydroxy-acid dehydratase: ilvD.
10. (S)-3-Methyl-2-oxopentanoic acid <=> L-Isoleucine. L-Isoleucine + 2-Oxoglutarate <=> (S)-3-Methyl-2-oxopentanoic acid + L-Glutamate (R02199, EC 2.6.1.42). Catalysed by branched-chain amino acid aminotransferase: ilvE.

[Lysine biosynthesis, succinyl-DAP pathway, aspartate => lysine (module M00016, complete in this genome)]
1. L-Aspartate => 4-Phospho-L-aspartate. ATP + L-Aspartate <=> ADP + 4-Phospho-L-aspartate (R00480, EC 2.7.2.4). Catalysed by aspartate kinase: lysC (AEBR_1552), AEBR_1829.
2. 4-Phospho-L-aspartate => L-Aspartate 4-semialdehyde. L-Aspartate 4-semialdehyde + Orthophosphate + NADP+ <=> 4-Phospho-L-aspartate + NADPH + H+ (R02291, EC 1.2.1.11). Catalysed by aspartate-semialdehyde dehydrogenase: asd (AEBR_2064).
3. L-Aspartate 4-semialdehyde => (2S,4S)-4-Hydroxy-2,3,4,5-tetrahydrodipicolinate. L-Aspartate 4-semialdehyde + Pyruvate <=> (2S,4S)-4-Hydroxy-2,3,4,5-tetrahydrodipicolinate + H2O (R10147, EC 4.3.3.7). Catalysed by 4-hydroxy-tetrahydrodipicolinate synthase: dapA (AEBR_1976).
4. (2S,4S)-4-Hydroxy-2,3,4,5-tetrahydrodipicolinate => 2,3,4,5-Tetrahydrodipicolinate. 2,3,4,5-Tetrahydrodipicolinate + NAD+ + H2O <=> (2S,4S)-4-Hydroxy-2,3,4,5-tetrahydrodipicolinate + NADH + H+ (R04198, EC 1.17.1.8). Catalysed by 4-hydroxy-tetrahydrodipicolinate reductase: dapB (AEBR_0399). Alternatively: 2,3,4,5-Tetrahydrodipicolinate + NADP+ + H2O <=> (2S,4S)-4-Hydroxy-2,3,4,5-tetrahydrodipicolinate + NADPH + H+ (R04199, EC 1.17.1.8). Catalysed by 4-hydroxy-tetrahydrodipicolinate reductase: dapB.
5. 2,3,4,5-Tetrahydrodipicolinate => N-Succinyl-2-L-amino-6-oxoheptanedioate. Succinyl-CoA + 2,3,4,5-Tetrahydrodipicolinate + H2O <=> CoA + N-Succinyl-2-L-amino-6-oxoheptanedioate (R04365, EC 2.3.1.117). Catalysed by 2,3,4,5-tetrahydropyridine-2,6-dicarboxylate N-succinyltransferase: dapD (AEBR_1168).
6. N-Succinyl-2-L-amino-6-oxoheptanedioate => N-Succinyl-LL-2,6-diaminoheptanedioate. N-Succinyl-LL-2,6-diaminoheptanedioate + 2-Oxoglutarate <=> N-Succinyl-2-L-amino-6-oxoheptanedioate + L-Glutamate (R04475, EC 2.6.1.17). Catalysed by acetylornithine/N-succinyldiaminopimelate aminotransferase: argD (AEBR_2657).
7. N-Succinyl-LL-2,6-diaminoheptanedioate => LL-2,6-Diaminoheptanedioate. N-Succinyl-LL-2,6-diaminoheptanedioate + H2O <=> Succinate + LL-2,6-Diaminoheptanedioate (R02734, EC 3.5.1.18). Catalysed by succinyl-diaminopimelate desuccinylase: pepV (AEBR_1203), dapE (AEBR_1338).
8. LL-2,6-Diaminoheptanedioate <=> meso-2,6-Diaminoheptanedioate (R02735, EC 5.1.1.7). Catalysed by diaminopimelate epimerase: dapF (AEBR_0227).
9. meso-2,6-Diaminoheptanedioate => L-Lysine. meso-2,6-Diaminoheptanedioate <=> L-Lysine + CO2 (R00451, EC 4.1.1.20). Catalysed by diaminopimelate decarboxylase: lysA (AEBR_0369).

[Methionine biosynthesis, aspartate => homoserine => methionine (module M00017, complete in this genome)]
1. L-Aspartate => 4-Phospho-L-aspartate. Reaction R00480 (lysC, AEBR_1829), as in step 1 of module M00016.
2. 4-Phospho-L-aspartate => L-Aspartate 4-semialdehyde. Reaction R02291 (asd), as in step 2 of module M00016.
3. L-Aspartate 4-semialdehyde => L-Homoserine. L-Homoserine + NAD+ <=> L-Aspartate 4-semialdehyde + NADH + H+ (R01773, EC 1.1.1.3). Catalysed by homoserine dehydrogenase: hom (AEBR_0196). Alternatively: L-Homoserine + NADP+ <=> L-Aspartate 4-semialdehyde + NADPH + H+ (R01775, EC 1.1.1.3). Catalysed by homoserine dehydrogenase: hom.
4. L-Homoserine => O-Succinyl-L-homoserine. Succinyl-CoA + L-Homoserine <=> CoA + O-Succinyl-L-homoserine (R01777, EC 2.3.1.46). Catalysed by homoserine O-acetyltransferase/O-succinyltransferase: metX (AEBR_1249); homoserine O-succinyltransferase/O-acetyltransferase: metA (AEBR_2319).
5. O-Succinyl-L-homoserine => L-Cystathionine. O-Succinyl-L-homoserine + L-Cysteine <=> L-Cystathionine + Succinate (R03260, EC 2.5.1.48). Catalysed by cystathionine gamma-synthase: AEBR_0834.
6. From the product of step 3: L-Homoserine => O-Phospho-L-homoserine. ATP + L-Homoserine <=> ADP + O-Phospho-L-homoserine (R01771, EC 2.7.1.39). Catalysed by homoserine kinase: thrB (AEBR_0427); homoserine kinase type II: AEBR_1666.
7. O-Phospho-L-homoserine => L-Cystathionine. Reaction R13363. No gene is listed for this step.
8. L-Cystathionine => L-Homocysteine. L-Cystathionine + H2O <=> L-Homocysteine + Ammonia + Pyruvate (R01286, EC 4.4.1.13). Catalysed by cysteine-S-conjugate beta-lyase: metC (AEBR_0835); cysteine-S-conjugate beta-lyase: AEBR_2560.
9. L-Homocysteine => L-Methionine. 5-Methyltetrahydrofolate + L-Homocysteine <=> Tetrahydrofolate + L-Methionine (R00946, EC 2.1.1.13). Catalysed by 5-methyltetrahydrofolate--homocysteine methyltransferase: metH (AEBR_0268). Alternatively: 5-Methyltetrahydropteroyltri-L-glutamate + L-Homocysteine <=> Tetrahydropteroyltri-L-glutamate + L-Methionine (R04405, EC 2.1.1.14). Catalysed by 5-methyltetrahydropteroyltriglutamate--homocysteine methyltransferase: metE (AEBR_0463).

[Histidine biosynthesis, PRPP => histidine (module M00026, complete in this genome)]
1. 5-Phospho-alpha-D-ribose 1-diphosphate => 1-(5-Phospho-D-ribosyl)-ATP. 1-(5-Phospho-D-ribosyl)-ATP + Diphosphate <=> ATP + 5-Phospho-alpha-D-ribose 1-diphosphate (R01071, EC 2.4.2.17). Catalysed by ATP phosphoribosyltransferase: hisG(S) (AEBR_0482).
2. 1-(5-Phospho-D-ribosyl)-ATP => Phosphoribosyl-AMP. 1-(5-Phospho-D-ribosyl)-ATP + H2O <=> Phosphoribosyl-AMP + Diphosphate (R04035, EC 3.6.1.31). Catalysed by phosphoribosyl-AMP cyclohydrolase / phosphoribosyl-ATP pyrophosphohydrolase: hisIE (AEBR_0261).
3. Phosphoribosyl-AMP => 5-(5-Phospho-D-ribosylaminoformimino)-1-(5-phosphoribosyl)-imidazole-4-carboxamide. Phosphoribosyl-AMP + H2O <=> 5-(5-Phospho-D-ribosylaminoformimino)-1-(5-phosphoribosyl)-imidazole-4-carboxamide (R04037, EC 3.5.4.19). Catalysed by phosphoribosyl-AMP cyclohydrolase / phosphoribosyl-ATP pyrophosphohydrolase: hisIE.
4. 5-(5-Phospho-D-ribosylaminoformimino)-1-(5-phosphoribosyl)-imidazole-4-carboxamide <=> N-(5'-Phospho-D-1'-ribulosylformimino)-5-amino-1-(5''-phospho-D-ribosyl)-4-imidazolecarboxamide (R04640, EC 5.3.1.16). Catalysed by phosphoribosylformimino-5-aminoimidazole carboxamide ribotide isomerase: hisA (AEBR_0658).
5. N-(5'-Phospho-D-1'-ribulosylformimino)-5-amino-1-(5''-phospho-D-ribosyl)-4-imidazolecarboxamide => D-erythro-1-(Imidazol-4-yl)glycerol 3-phosphate. N-(5'-Phospho-D-1'-ribulosylformimino)-5-amino-1-(5''-phospho-D-ribosyl)-4-imidazolecarboxamide + L-Glutamine <=> D-erythro-1-(Imidazol-4-yl)glycerol 3-phosphate + 1-(5'-Phosphoribosyl)-5-amino-4-imidazolecarboxamide + L-Glutamate (R04558, EC 4.3.2.10). Catalysed by imidazole glycerol-phosphate synthase subunit HisF: hisF (AEBR_0176); imidazole glycerol-phosphate synthase subunit HisH: hisH (AEBR_0663).
6. D-erythro-1-(Imidazol-4-yl)glycerol 3-phosphate => 3-(Imidazol-4-yl)-2-oxopropyl phosphate. D-erythro-1-(Imidazol-4-yl)glycerol 3-phosphate <=> 3-(Imidazol-4-yl)-2-oxopropyl phosphate + H2O (R03457, EC 4.2.1.19). Catalysed by imidazoleglycerol-phosphate dehydratase: hisB (AEBR_1800).
7. 3-(Imidazol-4-yl)-2-oxopropyl phosphate => L-Histidinol phosphate. L-Histidinol phosphate + 2-Oxoglutarate <=> 3-(Imidazol-4-yl)-2-oxopropyl phosphate + L-Glutamate (R03243, EC 2.6.1.9). Catalysed by histidinol-phosphate aminotransferase: hisC (AEBR_0372), AEBR_2818.
8. L-Histidinol phosphate => L-Histidinol. L-Histidinol phosphate + H2O <=> L-Histidinol + Orthophosphate (R03013, EC 3.1.3.15). Catalysed by histidinol-phosphatase (PHP family): hisJ (AEBR_2539).
9. L-Histidinol => L-Histidinal. L-Histidinol + NAD+ <=> L-Histidinal + NADH + H+ (R03012, EC 1.1.1.23). Catalysed by histidinol dehydrogenase: hisD (AEBR_0549).
10. L-Histidinal => L-Histidine. L-Histidinal + H2O + NAD+ <=> L-Histidine + NADH + H+ (R01163, EC 1.1.1.23). Catalysed by histidinol dehydrogenase: hisD.

[Shikimate pathway, phosphoenolpyruvate + erythrose-4P => chorismate (module M00022, complete in this genome)]
1. Phosphoenolpyruvate + D-Erythrose 4-phosphate => 2-Dehydro-3-deoxy-D-arabino-heptonate 7-phosphate. Phosphoenolpyruvate + D-Erythrose 4-phosphate + H2O <=> 2-Dehydro-3-deoxy-D-arabino-heptonate 7-phosphate + Orthophosphate (R01826, EC 2.5.1.54). Catalysed by 3-deoxy-7-phosphoheptulonate synthase: aroG (AEBR_2720).
2. 2-Dehydro-3-deoxy-D-arabino-heptonate 7-phosphate => 3-Dehydroquinate. 2-Dehydro-3-deoxy-D-arabino-heptonate 7-phosphate <=> 3-Dehydroquinate + Orthophosphate (R03083, EC 4.2.3.4). Catalysed by 3-dehydroquinate synthase: aroB (AEBR_1285).
3. 3-Dehydroquinate => 3-Dehydroshikimate. 3-Dehydroquinate <=> 3-Dehydroshikimate + H2O (R03084, EC 4.2.1.10). Catalysed by 3-dehydroquinate dehydratase II: aroD (AEBR_0675).
4. 3-Dehydroshikimate => Shikimate. Shikimate + NADP+ <=> 3-Dehydroshikimate + NADPH + H+ (R02413, EC 1.1.1.25). Catalysed by shikimate dehydrogenase: aroE (AEBR_1701).
5. Shikimate => Shikimate 3-phosphate. ATP + Shikimate <=> ADP + Shikimate 3-phosphate (R02412, EC 2.7.1.71). Catalysed by shikimate kinase: aroK (AEBR_0548).
6. Shikimate 3-phosphate => 5-O-(1-Carboxyvinyl)-3-phosphoshikimate. Phosphoenolpyruvate + Shikimate 3-phosphate <=> Orthophosphate + 5-O-(1-Carboxyvinyl)-3-phosphoshikimate (R03460, EC 2.5.1.19). Catalysed by 3-phosphoshikimate 1-carboxyvinyltransferase: aroA (AEBR_0438).
7. 5-O-(1-Carboxyvinyl)-3-phosphoshikimate => Chorismate. 5-O-(1-Carboxyvinyl)-3-phosphoshikimate <=> Chorismate + Orthophosphate (R01714, EC 4.2.3.5). Catalysed by chorismate synthase: aroC (AEBR_2256).

[Tryptophan biosynthesis, chorismate => tryptophan (module M00023, complete in this genome)]
1. Chorismate => Anthranilate. Chorismate + Ammonia <=> Anthranilate + Pyruvate + H2O (R00985, EC 4.1.3.27). Catalysed by anthranilate synthase component I: trpE (AEBR_0890); anthranilate synthase component II: trpG (AEBR_2557). Alternatively: Chorismate + L-Glutamine <=> Anthranilate + Pyruvate + L-Glutamate (R00986, EC 4.1.3.27). Catalysed by anthranilate synthase component I: trpE; anthranilate synthase component II: trpG.
2. Anthranilate => N-(5-Phospho-D-ribosyl)anthranilate. N-(5-Phospho-D-ribosyl)anthranilate + Diphosphate <=> Anthranilate + 5-Phospho-alpha-D-ribose 1-diphosphate (R01073, EC 2.4.2.18). Catalysed by anthranilate phosphoribosyltransferase: trpD (AEBR_1489).
3. N-(5-Phospho-D-ribosyl)anthranilate <=> 1-(2-Carboxyphenylamino)-1-deoxy-D-ribulose 5-phosphate (R03509, EC 5.3.1.24). Catalysed by phosphoribosylanthranilate isomerase: trpF (AEBR_1993).
4. 1-(2-Carboxyphenylamino)-1-deoxy-D-ribulose 5-phosphate => Indoleglycerol phosphate. 1-(2-Carboxyphenylamino)-1-deoxy-D-ribulose 5-phosphate <=> Indoleglycerol phosphate + CO2 + H2O (R03508, EC 4.1.1.48). Catalysed by indole-3-glycerol phosphate synthase: trpC (AEBR_1983).
5. Indoleglycerol phosphate => L-Tryptophan. L-Serine + Indoleglycerol phosphate <=> L-Tryptophan + D-Glyceraldehyde 3-phosphate + H2O (R02722, EC 4.2.1.20). Catalysed by tryptophan synthase alpha chain: trpA (AEBR_2406); tryptophan synthase beta chain: trpB1 (AEBR_0901); tryptophan synthase beta chain: trpB2 (AEBR_1462).

[Glycolysis, core module involving three-carbon compounds (module M00002, complete in this genome)]
1. Glycerone phosphate <=> D-Glyceraldehyde 3-phosphate. D-Glyceraldehyde 3-phosphate <=> Glycerone phosphate (R01015, EC 5.3.1.1). Catalysed by triosephosphate isomerase (TIM): tpiA (AEBR_0367).
2. D-Glyceraldehyde 3-phosphate <=> 3-Phospho-D-glyceroyl phosphate. D-Glyceraldehyde 3-phosphate + Orthophosphate + NAD+ <=> 3-Phospho-D-glyceroyl phosphate + NADH + H+ (R01061, EC 1.2.1.12). Catalysed by glyceraldehyde 3-phosphate dehydrogenase (phosphorylating): gapA (AEBR_0365), gap (AEBR_2788).
3. 3-Phospho-D-glyceroyl phosphate <=> 3-Phospho-D-glycerate. ATP + 3-Phospho-D-glycerate <=> ADP + 3-Phospho-D-glyceroyl phosphate (R01512, EC 2.7.2.3). Catalysed by phosphoglycerate kinase: pgk (AEBR_0366).
4. 3-Phospho-D-glycerate <=> 2-Phospho-D-glycerate. 2-Phospho-D-glycerate <=> 3-Phospho-D-glycerate (R01518, EC 5.4.2.12). Catalysed by 2,3-bisphosphoglycerate-independent phosphoglycerate mutase: pgm (AEBR_2535).
5. 2-Phospho-D-glycerate <=> Phosphoenolpyruvate. 2-Phospho-D-glycerate <=> Phosphoenolpyruvate + H2O (R00658, EC 4.2.1.11). Catalysed by enolase 1/2/3: eno (AEBR_2878).
6. Phosphoenolpyruvate => Pyruvate. ATP + Pyruvate <=> ADP + Phosphoenolpyruvate (R00200, EC 2.7.1.40). Catalysed by pyruvate kinase: pykF (AEBR_2659).

[Ornithine biosynthesis, glutamate => ornithine (module M00028, complete in this genome)]
1. L-Glutamate => N-Acetyl-L-glutamate. Acetyl-CoA + L-Glutamate <=> CoA + N-Acetyl-L-glutamate (R00259, EC 2.3.1.1). Catalysed by amino-acid N-acetyltransferase: AEBR_1795; glutamate N-acetyltransferase / amino-acid N-acetyltransferase: argJ (AEBR_2067).
2. N-Acetyl-L-glutamate => N-Acetyl-L-glutamate 5-phosphate. ATP + N-Acetyl-L-glutamate <=> ADP + N-Acetyl-L-glutamate 5-phosphate (R02649, EC 2.7.2.8). Catalysed by acetylglutamate kinase: argB (AEBR_0457).
3. N-Acetyl-L-glutamate 5-phosphate => N-Acetyl-L-glutamate 5-semialdehyde. N-Acetyl-L-glutamate 5-semialdehyde + Orthophosphate + NADP+ <=> N-Acetyl-L-glutamate 5-phosphate + NADPH + H+ (R03443, EC 1.2.1.38). Catalysed by N-acetyl-gamma-glutamyl-phosphate reductase: argC (AEBR_0858).
4. N-Acetyl-L-glutamate 5-semialdehyde => N-Acetylornithine. N-Acetylornithine + 2-Oxoglutarate <=> N-Acetyl-L-glutamate 5-semialdehyde + L-Glutamate (R02283, EC 2.6.1.11). Catalysed by acetylornithine/N-succinyldiaminopimelate aminotransferase: argD.
5. N-Acetylornithine => L-Ornithine. N-Acetylornithine + L-Glutamate <=> L-Ornithine + N-Acetyl-L-glutamate (R02282, EC 2.3.1.35). Catalysed by glutamate N-acetyltransferase / amino-acid N-acetyltransferase: argJ.

[Pentose phosphate pathway, non-oxidative phase, fructose-6P => ribose-5P (module M00007, complete in this genome)]
1. D-Fructose 6-phosphate + D-Glyceraldehyde 3-phosphate <=> D-Erythrose 4-phosphate + D-Xylulose 5-phosphate (R01067, EC 2.2.1.1). Catalysed by transketolase: tkt (AEBR_2760), AEBR_2866, AEBR_2867.
2. D-Erythrose 4-phosphate + D-Fructose 6-phosphate <=> Sedoheptulose 7-phosphate + D-Glyceraldehyde 3-phosphate. Sedoheptulose 7-phosphate + D-Glyceraldehyde 3-phosphate <=> D-Erythrose 4-phosphate + D-Fructose 6-phosphate (R08575, EC 2.2.1.2). Catalysed by transaldolase: tal (AEBR_2721).
3. Sedoheptulose 7-phosphate + D-Glyceraldehyde 3-phosphate <=> D-Ribose 5-phosphate + D-Xylulose 5-phosphate (R01641, EC 2.2.1.1). Catalysed by transketolase: tkt, AEBR_2866, AEBR_2867.
4. D-Xylulose 5-phosphate <=> D-Ribulose 5-phosphate. D-Ribulose 5-phosphate <=> D-Xylulose 5-phosphate (R01529, EC 5.1.3.1). Catalysed by ribulose-phosphate 3-epimerase: rpe (AEBR_1994).
5. D-Ribulose 5-phosphate <=> D-Ribose 5-phosphate. D-Ribose 5-phosphate <=> D-Ribulose 5-phosphate (R01056, EC 5.3.1.6). Catalysed by ribose 5-phosphate isomerase B: rpiB (AEBR_0873).

[Citrate cycle, first carbon oxidation, oxaloacetate => 2-oxoglutarate (module M00010, complete in this genome)]
1. Oxaloacetate + Acetyl-CoA => Citrate. Citrate + CoA <=> Acetyl-CoA + H2O + Oxaloacetate (R00351, EC 2.3.3.1, 2.3.3.5). Catalysed by citrate synthase: gltA (AEBR_2566); 2-methylcitrate synthase: prpC (AEBR_2617).
2. Citrate => Isocitrate. Citrate <=> cis-Aconitate + H2O (R01325, EC 4.2.1.3). Catalysed by aconitate hydratase 2 / 2-methylisocitrate dehydratase: acnB (AEBR_1125); aconitate hydratase A / 2-methylisocitrate dehydratase: acnA (AEBR_1818). Then: Isocitrate <=> cis-Aconitate + H2O (R01900, EC 4.2.1.3). Catalysed by aconitate hydratase 2 / 2-methylisocitrate dehydratase: acnB; aconitate hydratase A / 2-methylisocitrate dehydratase: acnA. Alternatively: Citrate <=> Isocitrate (R01324, EC 4.2.1.3). Catalysed by aconitate hydratase 2 / 2-methylisocitrate dehydratase: acnB; aconitate hydratase A / 2-methylisocitrate dehydratase: acnA.
3. Isocitrate => 2-Oxoglutarate. Isocitrate + NADP+ <=> Oxalosuccinate + NADPH + H+ (R01899, EC 1.1.1.42). Catalysed by isocitrate dehydrogenase: icd (AEBR_1766). Then: Oxalosuccinate <=> 2-Oxoglutarate + CO2 (R00268, EC 1.1.1.42). Catalysed by isocitrate dehydrogenase: icd. Alternatively: Isocitrate + NADP+ <=> 2-Oxoglutarate + CO2 + NADPH + H+ (R00267, EC 1.1.1.42). Catalysed by isocitrate dehydrogenase: icd.

[Proline biosynthesis, glutamate => proline (module M00015, complete in this genome)]
1. L-Glutamate => L-Glutamyl 5-phosphate. ATP + L-Glutamate <=> ADP + L-Glutamyl 5-phosphate (R00239, EC 2.7.2.11). Catalysed by glutamate 5-kinase: proB (AEBR_2247).
2. L-Glutamyl 5-phosphate => L-Glutamate 5-semialdehyde. L-Glutamate 5-semialdehyde + Orthophosphate + NADP+ <=> L-Glutamyl 5-phosphate + NADPH + H+ (R03313, EC 1.2.1.41). Catalysed by glutamate-5-semialdehyde dehydrogenase: proA (AEBR_0134).
3. L-Glutamate 5-semialdehyde => (S)-1-Pyrroline-5-carboxylate. L-Glutamate 5-semialdehyde <=> (S)-1-Pyrroline-5-carboxylate + H2O (R03314). Non-enzymatic.
4. (S)-1-Pyrroline-5-carboxylate => L-Proline. L-Proline + NADP+ <=> (S)-1-Pyrroline-5-carboxylate + NADPH + H+ (R01251, EC 1.5.1.2). Catalysed by pyrroline-5-carboxylate reductase: proC (AEBR_0762).

[Arginine biosynthesis, ornithine => arginine (module M00844, complete in this genome)]
1. Carbamoyl phosphate + L-Ornithine => L-Citrulline. Carbamoyl phosphate + L-Ornithine <=> Orthophosphate + L-Citrulline (R01398, EC 2.1.3.3). Catalysed by ornithine carbamoyltransferase: argF (AEBR_1503).
2. L-Citrulline + L-Aspartate => N-(L-Arginino)succinate. ATP + L-Citrulline + L-Aspartate <=> AMP + Diphosphate + N-(L-Arginino)succinate (R01954, EC 6.3.4.5). Catalysed by argininosuccinate synthase: argG (AEBR_1487).
3. N-(L-Arginino)succinate => L-Arginine + Fumarate. N-(L-Arginino)succinate <=> Fumarate + L-Arginine (R01086, EC 4.3.2.1). Catalysed by argininosuccinate lyase: argH (AEBR_0854).

[Cysteine biosynthesis, serine => cysteine (module M00021, complete in this genome)]
1. L-Serine => O-Acetyl-L-serine. L-Serine + Acetyl-CoA <=> O-Acetyl-L-serine + CoA (R00586, EC 2.3.1.30). Catalysed by serine O-acetyltransferase: cysE (AEBR_1816).
2. O-Acetyl-L-serine + Hydrogen sulfide => L-Cysteine. O-Acetyl-L-serine + Hydrogen sulfide <=> L-Cysteine + Acetate (R00897, EC 2.5.1.47). Catalysed by cysteine synthase: cysK (AEBR_3021).

[Tyrosine biosynthesis, chorismate => HPP => tyrosine (module M00025, partly present)]
1. Chorismate <=> Prephenate (R01715, EC 5.4.99.5). Catalysed by chorismate mutase / prephenate dehydratase: pheA (AEBR_0371).
2. Prephenate => 3-(4-Hydroxyphenyl)pyruvate. Prephenate + NAD+ <=> 3-(4-Hydroxyphenyl)pyruvate + CO2 + NADH + H+ (R01728, EC 1.3.1.12). Catalysed by prephenate dehydrogenase: tyrA (AEBR_1548).
3. 3-(4-Hydroxyphenyl)pyruvate => L-Tyrosine. L-Tyrosine + 2-Oxoglutarate <=> 3-(4-Hydroxyphenyl)pyruvate + L-Glutamate (R00734, EC 2.6.1.1, 2.6.1.9). Catalysed by aspartate aminotransferase: aspB (AEBR_1895); histidinol-phosphate aminotransferase: hisC, AEBR_2818.

[Isoleucine biosynthesis, pyruvate => 2-oxobutanoate (module M00535, partly present)]
1. Pyruvate => (R)-2-Methylmalate. Reaction R07399. No gene is listed for this step.
2. (R)-2-Methylmalate => 2-Methylmaleate. (R)-2-Methylmalate <=> 2-Methylmaleate + H2O (R03896, EC 4.2.1.35). Catalysed by 3-isopropylmalate/(R)-2-methylmalate dehydratase large subunit: leuC (AEBR_0298); 3-isopropylmalate/(R)-2-methylmalate dehydratase small subunit: leuD (AEBR_1198).
3. 2-Methylmaleate => D-erythro-3-Methylmalate. 2-Methylmaleate + H2O <=> D-erythro-3-Methylmalate (R03898, EC 4.2.1.35). Catalysed by 3-isopropylmalate/(R)-2-methylmalate dehydratase large subunit: leuC; 3-isopropylmalate/(R)-2-methylmalate dehydratase small subunit: leuD.
4. D-erythro-3-Methylmalate => 2-Oxobutanoate. 2-Oxobutanoate + CO2 + NADH + H+ <=> D-erythro-3-Methylmalate + NAD+ (R00994, EC 1.1.1.85). Catalysed by 3-isopropylmalate dehydrogenase: leuB (AEBR_1199).

[Serine biosynthesis, glycerate-3P => serine (module M00020, partly present)]
1. 3-Phospho-D-glycerate <=> 3-Phosphonooxypyruvate. 3-Phospho-D-glycerate + NAD+ <=> 3-Phosphonooxypyruvate + NADH + H+ (R01513, EC 1.1.1.95). Catalysed by D-3-phosphoglycerate dehydrogenase / 2-oxoglutarate reductase: serA (AEBR_0435), AEBR_1228.
2. 3-Phosphonooxypyruvate <=> O-Phospho-L-serine. Reaction R04173. No gene is listed for this step.
3. O-Phospho-L-serine => L-Serine. O-Phospho-L-serine + H2O <=> L-Serine + Orthophosphate (R00582, EC 3.1.3.3). Catalysed by phosphoserine phosphatase: serB (AEBR_2722).

[Formaldehyde assimilation, ribulose monophosphate pathway (module M00345, partly present)]
1. D-Ribulose 5-phosphate + Formaldehyde <=> D-arabino-Hex-3-ulose 6-phosphate. Reaction R05338. No gene is listed for this step.
2. D-arabino-Hex-3-ulose 6-phosphate <=> D-Fructose 6-phosphate. Reaction R05339. No gene is listed for this step.
3. D-Fructose 6-phosphate <=> D-Fructose 1,6-bisphosphate. ATP + D-Fructose 6-phosphate <=> ADP + D-Fructose 1,6-bisphosphate (R00756, EC 2.7.1.11). Catalysed by 6-phosphofructokinase 1: pfk (AEBR_2787).
4. D-Fructose 1,6-bisphosphate <=> D-Glyceraldehyde 3-phosphate. D-Fructose 1,6-bisphosphate <=> Glycerone phosphate + D-Glyceraldehyde 3-phosphate (R01068, EC 4.1.2.13). Catalysed by fructose-bisphosphate aldolase, class II: fbaA (AEBR_0543).

[Further reactions]
L-Threonine => 2-Oxobutanoate. L-Threonine <=> 2-Oxobutanoate + Ammonia (R00996, EC 4.3.1.19). Catalysed by threonine dehydratase: ilvA (AEBR_0462).
L-Methionine => S-Adenosyl-L-methionine. Orthophosphate + Diphosphate + S-Adenosyl-L-methionine <=> ATP + L-Methionine + H2O (R00177, EC 2.5.1.6). Catalysed by S-adenosylmethionine synthetase: metK (AEBR_0640).
S-Ribosyl-L-homocysteine => L-Homocysteine. S-Ribosyl-L-homocysteine <=> (S)-4,5-Dihydroxypentane-2,3-dione + L-Homocysteine (R01291, EC 4.4.1.21). Catalysed by S-ribosylhomocysteine lyase: luxS (AEBR_0272).
O-Phospho-L-homoserine => L-Threonine. O-Phospho-L-homoserine + H2O <=> L-Threonine + Orthophosphate (R01466, EC 4.2.3.1). Catalysed by threonine synthase: thrC (AEBR_0456).
Prephenate => Phenylpyruvate. Prephenate <=> Phenylpyruvate + H2O + CO2 (R01373, EC 4.2.1.51). Catalysed by chorismate mutase / prephenate dehydratase: pheA.
Phenylpyruvate => L-Phenylalanine. L-Phenylalanine + 2-Oxoglutarate <=> Phenylpyruvate + L-Glutamate (R00694, EC 2.6.1.1, 2.6.1.9). Catalysed by aspartate aminotransferase: aspB; histidinol-phosphate aminotransferase: hisC, AEBR_2818.
L-Arogenate => L-Phenylalanine. L-Arogenate <=> L-Phenylalanine + H2O + CO2 (R00691, EC 4.2.1.51). Catalysed by chorismate mutase / prephenate dehydratase: pheA.
D-Ribose 5-phosphate => 5-Phospho-alpha-D-ribose 1-diphosphate. ATP + D-Ribose 5-phosphate <=> AMP + 5-Phospho-alpha-D-ribose 1-diphosphate (R01049, EC 2.7.6.1). Catalysed by ribose-phosphate pyrophosphokinase: prs (AEBR_0669).
L-Aspartate 4-semialdehyde => L-2,4-Diaminobutanoate. L-Glutamate + L-Aspartate 4-semialdehyde <=> 2-Oxoglutarate + L-2,4-Diaminobutanoate (R06977, EC 2.6.1.76). Catalysed by diaminobutyrate-2-oxoglutarate transaminase: ectB (AEBR_1826).
Pyruvate => Oxaloacetate. ATP + Pyruvate + HCO3- <=> ADP + Orthophosphate + Oxaloacetate (R00344, EC 6.4.1.1). Catalysed by pyruvate carboxylase subunit A: pycA (AEBR_0530); pyruvate carboxylase subunit B: oadA (AEBR_1533).
3-Methyl-2-oxobutanoic acid => alpha-Isopropylmalate. alpha-Isopropylmalate + CoA <=> Acetyl-CoA + 3-Methyl-2-oxobutanoic acid + H2O (R01213, EC 2.3.3.13). Catalysed by 2-isopropylmalate synthase: leuA (AEBR_0649), leuAII (AEBR_1054).
alpha-Isopropylmalate => (2R,3S)-3-Isopropylmalate. (2R,3S)-3-Isopropylmalate <=> alpha-Isopropylmalate (R10170, EC 4.2.1.33). Catalysed by 3-isopropylmalate/(R)-2-methylmalate dehydratase large subunit: leuC; 3-isopropylmalate/(R)-2-methylmalate dehydratase small subunit: leuD.
(2R,3S)-3-Isopropylmalate => 4-Methyl-2-oxopentanoate. (2R,3S)-3-Isopropylmalate + NAD+ <=> 4-Methyl-2-oxopentanoate + CO2 + NADH + H+ (R10052, EC 1.1.1.85). Catalysed by 3-isopropylmalate dehydrogenase: leuB.
L-Aspartate <=> Oxaloacetate. L-Aspartate + 2-Oxoglutarate <=> Oxaloacetate + L-Glutamate (R00355, EC 2.6.1.1). Catalysed by aspartate aminotransferase: aspB.
L-Aspartate => L-Asparagine. ATP + L-Aspartate + L-Glutamine + H2O <=> AMP + Diphosphate + L-Asparagine + L-Glutamate (R00578, EC 6.3.5.4). Catalysed by asparagine synthase (glutamine-hydrolysing): asnB (AEBR_0161), AEBR_0582, AEBR_0594, asnBII (AEBR_2850).
L-Glutamate => L-Glutamine. ATP + L-Glutamate + Ammonia <=> ADP + Orthophosphate + L-Glutamine (R00253, EC 6.3.1.2). Catalysed by glutamine synthetase: glnA (AEBR_2538).
L-Glutamine => L-Glutamate. 2 L-Glutamate + NADP+ <=> L-Glutamine + 2-Oxoglutarate + NADPH + H+ (R00114, EC 1.4.1.13). Catalysed by glutamate synthase (NADPH) large chain: gltB (AEBR_2095); glutamate synthase (NADPH) small chain: gltD (AEBR_2094).
L-Threonine <=> Glycine. L-Threonine <=> Glycine + Acetaldehyde (R00751, EC 4.1.2.48). Catalysed by threonine aldolase: AEBR_1331.
Glycine <=> L-Serine. 5,10-Methylenetetrahydrofolate + Glycine + H2O <=> Tetrahydrofolate + L-Serine (R00945, EC 2.1.2.1). Catalysed by glycine hydroxymethyltransferase: glyA2 (AEBR_0750), glyA1 (AEBR_0892).
L-Serine => Pyruvate. L-Serine <=> Pyruvate + Ammonia (R00220, EC 4.3.1.19). Catalysed by threonine dehydratase: ilvA.
(S)-1-Pyrroline-5-carboxylate => L-Proline. L-Proline + NAD+ <=> (S)-1-Pyrroline-5-carboxylate + NADH + H+ (R01248, EC 1.5.1.2). Catalysed by pyrroline-5-carboxylate reductase: proC.
O-Phospho-L-serine => L-Cysteine. O-Phospho-L-serine + Hydrogen sulfide <=> L-Cysteine + Orthophosphate (R07274, EC 2.5.1.47). Catalysed by cysteine synthase: cysK.
L-Histidinol => L-Histidine. L-Histidinol + 2 NAD+ + H2O <=> L-Histidine + 2 NADH + 2 H+ (R01158, EC 1.1.1.23). Catalysed by histidinol dehydrogenase: hisD.
L-Leucine <=> 4-Methyl-2-oxopentanoate. L-Leucine + 2-Oxoglutarate <=> 4-Methyl-2-oxopentanoate + L-Glutamate (R01090, EC 2.6.1.42). Catalysed by branched-chain amino acid aminotransferase: ilvE.

[Modules complete in this genome]
Valine/isoleucine biosynthesis, pyruvate => valine / 2-oxobutanoate => isoleucine (M00019)
Cysteine biosynthesis, serine => cysteine (M00021)
Shikimate pathway, phosphoenolpyruvate + erythrose-4P => chorismate (M00022)
Tryptophan biosynthesis, chorismate => tryptophan (M00023)
Histidine biosynthesis, PRPP => histidine (M00026)
Ornithine biosynthesis, glutamate => ornithine (M00028)
Ectoine biosynthesis, aspartate => ectoine (M00033)
Citrate cycle, first carbon oxidation, oxaloacetate => 2-oxoglutarate (M00010)
Glycolysis, core module involving three-carbon compounds (M00002)
PRPP biosynthesis, ribose-5P => PRPP (M00005)
Pentose phosphate pathway, non-oxidative phase, fructose-6P => ribose-5P (M00007)
Proline biosynthesis, glutamate => proline (M00015)
Lysine biosynthesis, succinyl-DAP pathway, aspartate => lysine (M00016)
Methionine biosynthesis, aspartate => homoserine => methionine (M00017)
Threonine biosynthesis, aspartate => homoserine => threonine (M00018)
Isoleucine biosynthesis, threonine => 2-oxobutanoate => isoleucine (M00570)
Leucine biosynthesis, 2-oxoisovalerate => 2-oxoisocaproate (M00432)
Arginine biosynthesis, ornithine => arginine (M00844)
